One subsystem of filtered-Reactions.tbl (DriesClose/Validation-PaRMMoSaHN), a genome-scale metabolic model of an organism or community that the file does not name: 20 reactions and 3 genes.

1. L-Cystine L-Cysteine-lyase (deaminating), EC 4.4.1.1, 4.2.1.15
   H2O + L-Cystine <-> Pyruvate + NH3 + Thiocysteine  (cytosol)
   Genes: KDHFCO_00490 or KDHFCO_09215 or KDHFCO_11355
   KEGG R02408; MetaNetX MNXR96943

2. Selenomethionine methanethiol-lyase (deaminating), EC 4.4.1.1, 4.2.1.15
   H2O + Selenomethionine <-> NH3 + 2-Oxobutyrate + Methaneselenol  (cytosol)
   Genes: KDHFCO_00490 or KDHFCO_09215 or KDHFCO_11355
   KEGG R04770; MetaNetX MNXR109104

3. Selenocystathionine Lysteine-lyase (deaminating), EC 4.4.1.1, 4.2.1.15
   H2O + Selenocystathionine <-> NH3 + 2-Oxobutyrate + Selenocysteine  (cytosol)
   Genes: KDHFCO_00490 or KDHFCO_09215 or KDHFCO_11355
   KEGG R04930; MetaNetX MNXR104315

4. O-Acetylhomoserine succinate-lyase (adding cysteine), EC 2.5.1.48
   Selenocysteine + O-Acetylhomoserine <-> H+ + Acetate + Selenocystathionine  (cytosol)
   Genes: KDHFCO_00490 or KDHFCO_09215 or KDHFCO_11355

5. O-Acetyl-L-homoserine succinate-lyase (adding cysteine), EC 2.5.1.48
   O-Acetyl-L-homoserine + L-Cysteine <-> H+ + Acetate + Cystathionine  (cytosol)
   Genes: KDHFCO_00490 or KDHFCO_09215 or KDHFCO_11355

6. L-cystathionine cysteine-lyase (deaminating; 2-oxobutanoate-forming), EC 4.4.1.1, 4.2.1.15
   H2O + Cystathionine -> NH3 + 2-Oxobutyrate + L-Cysteine  (cytosol)
   Genes: KDHFCO_00490 or KDHFCO_09215 or KDHFCO_11355

7. L-Cysteine hydrogen-sulfide-lyase (deaminating; pyruvate-forming), EC 4.4.1.1, 4.2.1.15
   H2O + L-Cysteine -> H+ + Pyruvate + NH3 + H2S  (cytosol)
   Genes: KDHFCO_00490 or KDHFCO_09215 or KDHFCO_11355
   KEGG R00782; MetaNetX MNXR96994

8. O4-succinyl-L-homoserine:hydrogen sulfide S-(3-amino-3-carboxypropyl)transferase, EC 2.5.1.48
   H2S + O-Succinyl-L-homoserine <-> Homocysteine + Succinate  (cytosol)
   Genes: KDHFCO_00490 or KDHFCO_09215 or KDHFCO_11355
   KEGG R01288; MetaNetX MNXR104382

9. O-Succinyl-L-homoserine succinate-lyase (adding cysteine), EC 2.5.1.48
   H+ + Cystathionine + Succinate <-> L-Cysteine + O-Succinyl-L-homoserine  (cytosol)
   Genes: KDHFCO_00490 or KDHFCO_09215 or KDHFCO_11355
   KEGG R02508; MetaNetX MNXR107552

10. O-Succinyl-L-homoserine succinate-lyase (adding cysteine), EC 2.5.1.48
   L-Cysteine + O-Succinyl-L-homoserine <-> H+ + Succinate + (2R)-2-azaniumyl-4-{[(2R)-2-azaniumyl-2-carboxylatoethyl]sulfanyl}butanoate  (cytosol)
   Genes: KDHFCO_00490 or KDHFCO_09215 or KDHFCO_11355

11. O4-succinyl-L-homoserine:L-selenocysteine Se-(3-amino-3-carboxypropyl)transferase, EC 2.5.1.48
   Selenocysteine + O-Succinylhomoserine <-> H+ + Succinate + Selenocystathionine  (cytosol)
   Genes: KDHFCO_00490 or KDHFCO_09215 or KDHFCO_11355

12. Selenocystathionine L-homocysteine-lyase (deaminating), EC 4.4.1.13, 4.4.1.6, 4.4.1.8
   H2O + Selenocystathionine -> Pyruvate + NH3 + Selenohomocysteine  (cytosol)
   Genes: KDHFCO_00490 or KDHFCO_09215
   KEGG R04941; MetaNetX MNXR104316

13. O-phosphorylhomoserine:selenocysteine Se-(3-amino-3-carboxypropyl)transferase, EC 2.5.1.48
   Selenocysteine + O-Phosphorylhomoserine <-> Phosphate + H+ + Selenocystathionine  (cytosol)
   Genes: KDHFCO_00490 or KDHFCO_09215 or KDHFCO_11355
   KEGG R04944; MetaNetX MNXR109239

14. L-cystathionine L-homocysteine-lyase (deaminating; pyruvate-forming), EC 4.4.1.13, 4.4.1.6, 4.4.1.8
   H2O + (2R)-2-azaniumyl-4-{[(2R)-2-azaniumyl-2-carboxylatoethyl]sulfanyl}butanoate -> Pyruvate + NH3 + Homocysteine  (cytosol)
   Genes: KDHFCO_00490 or KDHFCO_09215

15. O-succinylhomoserine lyase (methanethiol), EC 2.5.1.48
   MTTL + O-Succinyl-L-homoserine -> H+ + L-Methionine + Succinate  (cytosol)
   Genes: KDHFCO_00490 or KDHFCO_09215 or KDHFCO_11355

16. Cystathionine L-homocysteine-lyase (deaminating), EC 4.4.1.13, 4.4.1.6, 4.4.1.8
   H2O + Cystathionine -> Pyruvate + NH3 + Homocysteine  (cytosol)
   Genes: KDHFCO_00490 or KDHFCO_09215

17. O-phosphorylhomoserine:selenocysteine Se-(3-amino-3-carboxypropyl)transferase, EC 2.5.1.48
   O-Phospho-L-homoserine + Selenocysteine -> Phosphate + Selenocystathionine  (cytosol)
   Genes: KDHFCO_00490 or KDHFCO_09215 or KDHFCO_11355

18. S-Alkyl-L-cysteine alkylthiol-lyase (deaminating), EC 4.4.1.13, 4.4.1.6, 4.4.1.8
   H2O + H+ + S-Alkyl-L-cysteine -> Pyruvate + NH3 + Alkyl thiol  (cytosol)
   Genes: KDHFCO_00490 or KDHFCO_09215
   KEGG R02953; MetaNetX MNXR107849

19. RS-CH2-CH(NH3+)COO- thiol-lyase (deaminating), EC 4.4.1.13, 4.4.1.6, 4.4.1.8
   H2O + H+ + S-Aryl-L-cysteine -> Pyruvate + NH3 + RSH  (cytosol)
   Genes: KDHFCO_00490 or KDHFCO_09215
   KEGG R03528; MetaNetX MNXR108231

20. 2-Aminobut-2-enoate aminohydrolase (spontaneous), EC 4.4.1.1, 4.2.1.15
   H2O + 2-Aminobut-2-enoate -> NH3 + 2-Oxobutyrate  (cytosol)
   Genes: KDHFCO_00490 or KDHFCO_09215 or KDHFCO_11355
   KEGG R08637; MetaNetX MNXR112157

Genes: KDHFCO_00490, KDHFCO_09215, KDHFCO_11355

Subsystem: homocysteine and cysteine interconversion